One subsystem of GCA_030284685.1 (dienerlab/2026_strain_course), a genome-scale metabolic model of an organism or community that the file does not name: 30 reactions and 1 gene.

1. Succinyl-CoA:acetyl-CoA C-acyltransferase, EC 2.3.1.16, 2.3.1.9
   CoA + 3-Oxoadipyl-CoA -> Acetyl-CoA + Succinyl-CoA  (cytosol)

2. Acetyl-CoA:acetyl-CoA C-acetyltransferase, EC 2.3.1.16, 2.3.1.9
   2 Acetyl-CoA <-> CoA + Acetoacetyl-CoA  (cytosol)

3. (R)-3-Hydroxybutanoyl-CoA:NADP+ oxidoreductase, EC 1.1.1.36
   H+ + NADPH + Acetoacetyl-CoA -> NADP + (R)-3-Hydroxybutanoyl-CoA  (cytosol)
   Genes: JASUZV010000016_1_15

4. (S)-3-Hydroxybutanoyl-CoA:NADP+ oxidoreductase, EC 1.1.1.36
   2 H+ + NADPH + Acetoacetyl-CoA -> NADP + 3-Hydroxybutanoyl-CoA  (cytosol)
   Genes: JASUZV010000016_1_15

5. 3_Hydroxybutyryl_CoA_reductase, EC 1.1.1.36
   NAD + M_3_Hydroxybutyryl_CoA <-> 2 H+ + NADH + Acetoacetyl-CoA  (cytosol)
   Genes: JASUZV010000016_1_15

6. acetyl-CoA:propanoyl-CoA 2-C-acetyltransferase, EC 2.3.1.16, 2.3.1.9
   Acetyl-CoA + Propionyl-CoA <-> CoA + 2-Methylacetoacetyl-CoA  (cytosol)

7. butanoyl-CoA:acetyl-CoA C-butanoyltransferase, EC 2.3.1.16, 2.3.1.9
   Acetyl-CoA + Butyryl-CoA <-> CoA + 3-Oxohexanoyl-CoA  (cytosol)

8. (3R)-3-Hydroxyacyl-CoA:NADP+ oxidoreductase, EC 1.1.1.36
   H+ + NADPH + 3-Oxohexanoyl-CoA <-> NADP + (R)-Hydroxyhexanoyl-CoA  (cytosol)
   Genes: JASUZV010000016_1_15

9. Octanoyl-CoA:acetyl-CoA C-acyltransferase, EC 2.3.1.16, 2.3.1.9
   Acetyl-CoA + Octanoyl-CoA <-> CoA + 3-Oxodecanoyl-CoA  (cytosol)

10. (3R)-3-Hydroxyacyl-CoA:NADP+ oxidoreductase, EC 1.1.1.36
   H+ + NADPH + 3-Oxodecanoyl-CoA <-> NADP + (R)-Hydroxydecanoyl-CoA  (cytosol)
   Genes: JASUZV010000016_1_15

11. myristoyl-CoA:acetylCoA C-myristoyltransferase, EC 2.3.1.16, 2.3.1.9
   Acetyl-CoA + Myristoyl-CoA <-> CoA + 3-Oxopalmitoyl-CoA  (cytosol)

12. Decanoyl-CoA:acetyl-CoA C-acyltransferase, EC 2.3.1.16, 2.3.1.9
   Acetyl-CoA + Decanoyl-CoA <-> CoA + 3-Oxododecanoyl-CoA  (cytosol)

13. (R)-Hydroxyacyl-CoA:NADP oxidoreductase, EC 1.1.1.36
   H+ + NADPH + 3-Oxododecanoyl-CoA <-> NADP + (R)-3-Hydroxydodecanoyl-CoA  (cytosol)
   Genes: JASUZV010000016_1_15

14. Hexanoyl-CoA:acetyl-CoA C-acyltransferase, EC 2.3.1.16, 2.3.1.9
   Acetyl-CoA + Hexanoyl-CoA <-> CoA + 3-Oxooctanoyl-CoA  (cytosol)

15. (3R)-3-Hydroxyacyl-CoA:NADP+ oxidoreductase, EC 1.1.1.36
   H+ + NADPH + 3-Oxooctanoyl-CoA <-> NADP + (R)-Hydroxyoctanoyl-CoA  (cytosol)
   Genes: JASUZV010000016_1_15

16. rxn03796, EC 2.3.1.16, 2.3.1.9
   CoA + Benzoyl acetyl-CoA <-> H+ + Acetyl-CoA + Benzoyl-CoA  (cytosol)

17. Acyl-CoA:acetyl-CoA C-acyltransferase, EC 2.3.1.16, 2.3.1.9
   Acetyl-CoA + Acyl-CoA <-> CoA + 3-Oxoacyl-CoA  (cytosol)

18. (3R)-3-Hydroxyacyl-CoA:NADP+ oxidoreductase, EC 1.1.1.36
   NADP + (R)-3-Hydroxyacyl-CoA <-> H+ + NADPH + 3-Oxoacyl-CoA  (cytosol)

19. Lauroyl-CoA:acetyl-CoA C-acyltransferase, EC 2.3.1.16, 2.3.1.9
   Acetyl-CoA + Lauroyl-CoA <-> CoA + 3-Oxotetradecanoyl-CoA  (cytosol)

20. (3R)-3-Hydroxyacyl-CoA:NADP+ oxidoreductase, EC 1.1.1.36
   H+ + NADPH + 3-Oxotetradecanoyl-CoA <-> NADP + (R)-3-hydroxytetradecanoyl-coa  (cytosol)
   Genes: JASUZV010000016_1_15

21. rxn07681, EC 2.3.1.16, 2.3.1.9
   Acetyl-CoA + OPC6-CoA <-> CoA + 3-Oxo-OPC8-CoA  (cytosol)

22. rxn07685, EC 2.3.1.16, 2.3.1.9
   Acetyl-CoA + OPC4-CoA <-> CoA + 3-Oxo-OPC6-CoA  (cytosol)

23. rxn07689, EC 2.3.1.16, 2.3.1.9
   Acetyl-CoA + (+)-7-Isojasmonic acid CoA <-> CoA + 3-Oxo-OPC4-CoA  (cytosol)

24. rxn07727, EC 2.3.1.16, 2.3.1.9
   Acetyl-CoA + (4Z,7Z,10Z,13Z,16Z,19Z)-Docosahexaenoyl-CoA <-> CoA + (6Z,9Z,12Z,15Z,18Z,21Z)-3-Oxotetracosahexa-6,9,12,15,18,21-enoyl-CoA  (cytosol)

25. rxn07743, EC 2.3.1.16, 2.3.1.9
   Acetyl-CoA + (4Z,7Z,10Z,13Z,16Z)-Docosapentaenoyl-CoA <-> CoA + (6Z,9Z,12Z,15Z,18Z)-3-Oxotetracosapenta-6,9,12,15,18-enoyl-CoA  (cytosol)

26. 7-methyl-3-oxo-6-octenoyl-CoA:acetyl-CoA C-acyltransferase, EC 2.3.1.16, 2.3.1.9
   CoA + 7-Methyl-3-oxo-6-octenoyl-CoA <-> Acetyl-CoA + 5-Methylhex-4-enoyl-CoA  (cytosol)

27. 3-methylcrotonyl-CoA:acetyl-CoA C-acyltransferase, EC 2.3.1.16, 2.3.1.9
   CoA + 5-Methyl-3-oxo-4-hexenoyl-CoA <-> H+ + Acetyl-CoA + Dimethylacryloyl-CoA  (cytosol)

28. Butanoate:CoA ligase (AMP-forming), EC 6.2.1.2, 6.2.1.3
   ATP + CoA + Butyrate -> PPi + H+ + AMP + Butyryl-CoA  (cytosol)

29. acetyl-CoA C-acyltransferase, putative / 3-ketoacyl-CoA thiolase, putative, EC 2.3.1.16, 2.3.1.9
   CoA + 3alpha,7alpha-Dihydroxy-5beta-24-oxocholestanoyl-CoA -> Propionyl-CoA + Chenodeoxyglycocholoyl-CoA  (cytosol)

30. 3-ketoacyl-CoA thiolase, EC 2.3.1.16, 2.3.1.9
   CoA + 3-Oxostearoyl-CoA -> H+ + Acetyl-CoA + Palmitoyl-CoA  (cytosol)

Subsystem: 4-oxopentanoate degradation